1496.897.PATRIC.KEGGprot.bhi (csbl/cdifficile_diet_interactions), a genome-scale metabolic model of an organism or community that the file does not name: subsystems with one or two reactions
The model file names no subsystems; reactions are grouped by the subsystem or pathway that their identifiers have in BiGG, VMH, KEGG or MetaCyc, so a group may be only a fragment of its pathway.
The model names genes by KEGG entries, such as cdf:CD630_25090. These are probably homologs, not this organism's own genes.

trehalose degradation I (low osmolarity)
1. R06113 (rxn15074_c), EC 3.2.1.122, 3.2.1.93
   H2O + Trehalose 6-phosphate <=> beta-D-Glucose + beta-D-Glucose 6-phosphate  (cytosol)
   Genes: cdf:CD630_25090 or cdf:CD630_08640 or cdf:CD630_30910 or cdf:CD630_30600 or elp:P12B_c3817 or pdc:CDIF630_01494

S-methyl-5'-thioadenosine degradation III
1. S-Methyl-5'-Thioadenosine Amidohydrolase (rxn16503_c), EC 3.5.4.31
   5-Methylthioadenosine + H2O + H+ <=> 5'-Deoxy-5'-methylthioinosine + NH3  (cytosol)
   Genes: cdf:CD630_20820 or cdf:CD630_20890 or abao:BEQ56_08585 or barc:AOA65_0527 or cdf:CD630_27050

Biosynthesis of vancomycin group antibiotics
1. rxn04482 (rxn04482_c)
   FMN + (S)-4-Hydroxymandelate <=> FMNH2 + 4-Hydroxybenzoylformate  (cytosol)
   Genes: pdc:CDIF630_02628 or pdc:CDIF630_01416

superpathway of (Kdo)2-lipid A biosynthesis
1. D-Arabinose-5-Phosphate Aldose-Ketose-Isomerase (rxn32044_c), EC 5.3.1.13
   D-Ribulose5-phosphate <=> D-Arabinose5-phosphate  (cytosol)
   Genes: pdc:CDIF630_03312 or ncb:C0V82_16690 or pdc:CDIF630_03951

Caprolactam degradation
1. N-cyclohexylformamide hydro-lyase (rxn04023_c), EC 4.2.1.103
   N-Cyclohexylformamide + H+ <=> Cyclohexyl isocyanide + H2O  (cytosol)
   Genes: mey:TM49_15320 or atp:ATR_0560
2. epsilon-Caprolactone lactonohydrolase (rxn02663_c), EC 3.1.1.-, 3.1.1.17
   2-Oxepanone + H2O => 6-Hydroxyhexanoate + H+  (cytosol)
   Genes: kphy:AOZ06_24390 or lmoi:VV02_16325

Inositol phosphate metabolism
1. scyllo-inositol:NADP+ oxidoreductase (rxn16801_c), EC 1.1.1.-, 1.1.1.371
   scyllo-Inositol + NADP <=> 2-Inosose + NADPH + H+  (cytosol)
   Genes: cdf:CD630_28550
2. D-Chiro-Inositol:Nad+ Oxidoreductase (rxn16798_c), EC 1.1.1.18, 1.1.1.369
   (+)-chiro-inositol + NAD <=> (2R,3R,4S,5S,6R)-2,3,4,5,6-pentahydroxycyclohexanone + NADH + H+  (cytosol)
   Genes: str:Sterm_4008 or phy:AJ81_08215

Tropane, piperidine and pyridine alkaloid biosynthesis
1. (E)-cinnamoyl-CoA:(R)-phenyllactate CoA-transferase (rxn07603_c), EC 2.8.3.17
   (E)-Cinnamoyl-CoA + PLCT <=> (R)-Phenyllactyl-CoA + (E)-Cinnamate + H+  (cytosol)
   Genes: piv:NCTC13079_00074 or cby:CLM_3725

molybdenum cofactor biosynthesis
1. ATP:molybdopterin adenylyltransferase (rxn16574_c), EC 2.7.7.75
   Molybdopterin + ATP <=> 5'-O-{[({[(5aR,8R,9aR)-2-amino-4-oxo-6-sulfanyl-7-sulfido-3,5,5a,8,9a,10-hexahydro-4H-pyrano[3,2-g]pteridin-8-yl]methoxy}phosphinato)oxy]phosphinato}adenosine + PPi  (cytosol)
   Genes: psub:Pelsub_P1356 or pdc:CDIF630_01900
2. Adenylyl-Molybdopterin:Molybdate Molybdate Transferase (Amp-Forming) (rxn16583_c), EC 2.10.1.1
   Molybdate + 5'-O-{[({[(5aR,8R,9aR)-2-amino-4-oxo-6-sulfanyl-7-sulfido-3,5,5a,8,9a,10-hexahydro-4H-pyrano[3,2-g]pteridin-8-yl]methoxy}phosphinato)oxy]phosphinato}adenosine + H+ <=> Mo-molybdopterin + H2O + AMP  (cytosol)
   Genes: lxl:KDY119_02433 or iva:Isova_2221 or aai:AARI_04680 or jaz:YQ44_04480 or dde:Dde_3228 or vsh:BSZ05_14525 or cdf:CD630_10810

Fatty acid elongation
1. Acetyl-Coa C-Acyltransferase, Putative / 3-Ketoacyl-Coa Thiolase, Putative (rxn19980_c), EC 2.3.1.16, 2.3.1.9
   Acetyl-CoA + Butyryl-CoA <=> 3-Oxohexanoyl-CoA + CoA  (cytosol)
   Genes: cdf:CD630_29700 or cdf:CD630_10590 or cdc:CD196_2517
2. Palmitoyl-Coa Deacylase (rxn20503_c), EC 3.1.2.2, 3.1.2.22
   H2O + Palmitoyl-CoA => CoA + H+ + Palmitate  (cytosol)
   Genes: rst:ATY39_10555 or hhy:Halhy_3688

glycerol degradation V
1. Phosphoenolpyruvate:glycerone phosphotransferase (rxn00745_c), EC 2.7.1.121
   Glycerone + Phosphoenolpyruvate => Pyruvate + Glycerone-phosphate  (cytosol)
   Genes: aua:M673_19535 or mant:BHD05_11420 or alf:CFBP5473_16445

Xylene degradation
1. 2-Hydroxy-5-methyl-cis,cis-muconic-semialdehyde formylhydrolase (rxn04096_c), EC 3.7.1.9
   2-Hydroxy-5-methyl-cis,cis-muconic semialdehyde + H2O => 2-Hydroxy-cis-hex-2,4-dienoate + Formate + H+  (cytosol)
   Genes: pnp:IJ22_48610

Biosynthesis of ansamycins
1. 1-deoxy-1-imino-D-erythrose 4-phosphate synthase (rxn38499_c), EC 2.2.1.1
   Aminofructose 6-phosphate + ribose-5-phosphate <=> Iminoerythrose 4-phosphate + Sedoheptulose7-phosphate  (cytosol)
   Genes: cdf:CD630_34590 or cdf:CD630_23210 or cdf:CD630_34600 or apv:Apar_0129 or rfa:A3L23_04943 or cdf:CD630_23220

Carbon fixation in photosynthetic organisms
1. Transketolase, Putative (rxn31366_c), EC 2.2.1.1
   D-fructose-6-phosphate + Glyceraldehyde3-phosphate <=> D-Xylulose5-phosphate + D-Erythrose4-phosphate  (cytosol)
   Genes: cdf:CD630_34590 or cdf:CD630_23210 or cdf:CD630_34600 or apv:Apar_0129 or rfa:A3L23_04943 or cdf:CD630_23220
2. Sedoheptulose 1,7-Bisphosphate D-Glyceraldehyde-3-Phosphate-Lyase (rxn31868_c), EC 4.1.2.-, 4.1.2.13
   Glycerone-phosphate + D-Erythrose4-phosphate <=> Sedoheptulose 1,7-bisphosphate  (cytosol)
   Genes: cdc:CD196_0388 or cdf:CD630_31350

Phosphonate and phosphinate metabolism
1. (2-Aminoethyl)phosphonate:pyruvate aminotransferase (rxn02900_c), EC 2.6.1.37
   Ciliatine + Pyruvate <=> Phosphonoacetaldehyde + L-Alanine  (cytosol)
   Genes: cdf:CD630_07400
2. 2-Phosphonoacetaldehyde phosphonohydrolase (rxn00537_c), EC 3.11.1.1
   Phosphonoacetaldehyde + H2O => Phosphate + H+ + Acetaldehyde  (cytosol)
   Genes: cdf:CD630_28490

pyruvate fermentation to acetate and lactate I
1. Pyruvate Dehydrogenase (rxn30418_c), EC 1.2.1.-, 1.2.1.M10, 1.2.4.1
   NAD + CoA + Pyruvate <=> NADH + CO2 + Acetyl-CoA  (cytosol)
   Genes: cdf:CD630_07230 or lhf:JCM16775_0837 or lgo:JCM16774_1759 or cdc:CD196_0040 or cdf:CD630_00380

superpathway of cytosolic glycolysis (plants), pyruvate dehydrogenase and TCA cycle
1. 2-Oxoglutarate dehydrogenase complex (rxn17745_c), EC 1.2.1.M9, 1.2.4.2, 1.8.1.4
   NAD + CoA + 2-Oxoglutarate <=> NADH + CO2 + Succinyl-CoA  (cytosol)
   Genes: cdf:CD630_07230 or cdc:CD196_0040

Naphthalene degradation
1. Alcohol:Nad+ Oxidoreductase (rxn31891_c), EC 1.1.1.1
   (2-Naphthyl)methanol + NAD <=> 2-Naphthaldehyde + NADH + H+  (cytosol)
   Genes: pdc:CDIF630_03291 or cdf:CD630_03340 or toc:Toce_0214 or pdc:CDIF630_03250 or pfu:PF0075
2. 1-Hydroxymethylnaphthalene:Nad+ Oxidoreductase (rxn04726_c), EC 1.1.1.1
   1-Naphthalenemethanol + NAD <=> 1-Naphthaldehyde + NADH + H+  (cytosol)
   Genes: pdc:CDIF630_03291 or cdf:CD630_03340 or toc:Toce_0214 or pdc:CDIF630_03250 or pfu:PF0075

Metabolism of xenobiotics by cytochrome P450
1. Trichloroethanol:NAD+ oxidoreductase (rxn32682_c), EC 1.1.1.1
   Chloral hydrate + NADH + H+ <=> Trichloroethanol + H2O + NAD  (cytosol)
   Genes: toc:Toce_0214 or pfu:PF0075

Retinol metabolism
1. Retinol Dehydrogenase (rxn32074_c), EC 1.1.1.1, 1.1.1.105
   Retinol + NAD <=> Retinal + NADH + H+  (cytosol)
   Genes: toc:Toce_0214 or pfu:PF0075

vancomycin resistance I
1. D-Alanine:(R)-Lactate Ligase (Adp-Forming) (rxn16431_c), EC 6.1.2.1
   ATP + D-Alanine + D-Lactate <=> (2R)-2-(D-Alanyloxy)propanoic acid + ADP + Phosphate  (cytosol)
   Genes: efa:EF2294

Geraniol degradation
1. 3-Hydroxy-3-(4-Methylpent-3-En-1-Yl)Glutaryl-Coa Acetate-Lyase (7-Methyl-3-Oxooct-6-Enoyl-Coa-Forming) (rxn07879_c), EC 4.1.3.26, 4.1.3.4
   3-Hydroxy-3-(4-methylpent-3-en-1-yl)glutaryl-CoA <=> 7-Methyl-3-oxo-6-octenoyl-CoA + Acetate  (cytosol)
   Genes: cdf:CD630_07970

Biosynthesis of 12-, 14- and 16-membered macrolides
1. Dtdp-L-Mycarose:Demethyllactenocin 4'-O-Alpha-Mycarosyltransferase (rxn04313_c), EC 2.4.1.-
   dTDP-L-mycarose + Demethyllactenocin <=> Demethylmacrocin + dTDP  (cytosol)
   Genes: ag:AAD41824

Butirosin and neomycin biosynthesis
1. FMNH2:NAD+ oxidoreductase (rxn03974_c), EC 1.5.1.-, 1.5.1.29, 1.5.1.39
   NAD + FMNH2 <=> NADH + FMN + H+  (cytosol)
   Genes: bay:RBAM_004110
2. FMN reductase (rxn13939_c), EC 1.5.1.-, 1.5.1.29, 1.5.1.38
   NADPH + FMN + H+ <=> NADP + FMNH2  (cytosol)
   Genes: bay:RBAM_004110 or bmur:ABE28_013650 or shv:AAT16_09605

dTDP-3-acetamido-alpha-D-fucose biosynthesis
1. Dtdp-3-Amino-3,6-Dideoxy-Alpha-D-Galactopyranose:2-Oxoglutarate Aminotransferase (rxn16665_c), EC 2.6.1.90
   dTDP-3-amino-3,6-dideoxy-alpha-D-galactopyranose + 2-Oxoglutarate <=> TDP-3-keto-6-deoxy--alphaD-galactose + L-Glutamate  (cytosol)
   Genes: ag:AAS55722
2. Dtdp-4-Dehydro-6-Deoxy-Alpha-D-Glucopyranose:Dtdp-3-Dehydro-6-Deoxy-Alpha-D-Galactopyranose Isomerase (rxn16742_c), EC 5.3.2.3
   dTDP-4-oxo-6-deoxy-D-glucose <=> TDP-3-keto-6-deoxy--alphaD-galactose  (cytosol)
   Genes: ag:AAS55720

Carotenoid biosynthesis
1. Lycopene Beta-Cyclase (rxn26505_c), EC 5.5.1.19
   Lycopene => gamma-Carotene  (cytosol)
   Genes: ava:Ava_4521

cyanate degradation
1. Carbonic acid hydro-lyase (rxn37640_c), EC 4.2.1.1
   H+ + H2CO3 <=> H2O + CO2  (cytosol)
   Genes: cdf:CD630_22130 or aza:AZKH_0511

acetyl-CoA fermentation to butanoate II
1. (S)-3-Hydroxybutanoyl-CoA:NADP+ oxidoreductase (rxn03861_c), EC 1.1.1.157, 1.1.1.36
   3-Hydroxybutanoyl-CoA + NADP <=> NADPH + H+ + Acetoacetyl-CoA  (cytosol)
   Genes: cdf:CD630_10580

enterobacterial common antigen biosynthesis
1. Udp-N-Acetyl-D-Glucosamine:Undecaprenyl-Phosphate N-Acetyl-D-Glucosamine Phosphotransferase (rxn08040_c), EC 2.7.8.33
   UDP-N-acetylglucosamine + Undecaprenylphosphate <=> Undecaprenyl diphospho N-acetyl-glucosamine + UMP  (cytosol)
   Genes: pdc:CDIF630_01367

Carbon fixation pathways in prokaryotes
1. 5-Methyltetrahydrofolate:Corrinoid Co-Methyltransferase (rxn06149_c), EC 2.1.1.-, 2.1.1.258, 2.3.1.169
   Corrinoid + H+ + 5-Methyltetrahydrofolate <=> Methylcorrinoid + Tetrahydrofolate  (cytosol)
   Genes: cdf:CD630_07270
2. Succinyl-Coa:Malate Coa-Transferase (rxn00286_c), EC 2.8.3.-, 2.8.3.22
   Succinyl-CoA + L-Malate <=> Malyl-CoA + Succinate  (cytosol)
   Genes: cau:Caur_0178

Arachidonic acid metabolism
1. Glutathione: 15-HPETE oxidoreductase (rxn04841_c), EC 1.11.1.9
   15(S)-HPETE + 2 GSH => Oxidized glutathione + 15(S)-HETE + H2O  (cytosol)
   Genes: hyh:D3Y59_01250
2. Glutathione: 5-HPETE oxidoreductase (rxn04840_c), EC 1.11.1.9
   5(S)-HPETE + 2 GSH => 5-HETE + H2O + Oxidized glutathione  (cytosol)
   Genes: hyh:D3Y59_01250

Sphingolipid metabolism
1. Sulfatide sulfohydrolase (rxn06798_c), EC 3.1.6.1, 3.1.6.8
   Sulfatide + H2O <=> Sulfate + H+ + Cerebroside  (cytosol)
   Genes: vir:X953_15095
2. Acylneuraminyl hydrolase (rxn15443_c), EC 3.2.1.18
   Cerebroside + 5-acetamido-3,5-dideoxy-D-glycero-beta-D-galacto-non-2-ulopyranosonate <=> GM4 + H2O  (cytosol)
   Genes: tpyo:X956_00875

N-Glycan biosynthesis
1. GDPmannose:dolichyl-phosphate O-beta-D-mannosyltransferase (rxn05918_c), EC 2.4.1.83
   Dolichyl phosphate + H+ + GDP-mannose <=> Dolichyl phosphate D-mannose + GDP  (cytosol)
   Genes: hals:D7D81_14135 or clg:Calag_0379

C5-Branched dibasic acid metabolism
1. Succinyl-CoA:citramalate CoA-transferase (rxn02258_c), EC 2.8.3.7
   S-Citramalate + Succinyl-CoA <=> L-Citramalyl-CoA + Succinate  (cytosol)
   Genes: cau:Caur_0178

Aminoacyl-tRNA biosynthesis
1. Glu-Trna(Gln):L-Glutamine Amido-Ligase(Adp-Forming) (rxn10534_c), EC 6.3.5.7
   Glu-tRNA(Gln) + H2O + ATP + L-Glutamine <=> Gln-tRNA(Gln) + ADP + Phosphate + L-Glutamate + H+  (cytosol)
   Genes: meth:MBMB1_0186

Steroid degradation
1. Androsta-1,4-Diene-3,17-Dione,Nadh:Oxygen Oxidoreductase (9Alpha-Hydroxylating) (rxn16701_c), EC 1.14.13.142
   1,4-Androstadiene-3,17-dione + NADH + O2 + H+ => 9alpha-Hydroxyandrosta-1,4-diene-3,17-dione + H2O + NAD  (cytosol)
   Genes: gmr:GmarT_59890

citrate lyase activation
1. Atp:3'-Dephospho-Coa 5-Triphosphoribosyltransferase (rxn09320_c), EC 2.4.2.52, 2.7.8.25
   ATP + Dephospho-CoA <=> 2'-(5''-triphosphoribosyl)-3'-dephospho-CoA + Adenine  (cytosol)
   Genes: auh:AWM75_07060

Steroid hormone biosynthesis
1. Estrone 3-sulfate sulfohydrolase (rxn02798_c), EC 3.1.6.1, 3.1.6.2
   Estrone 3-sulfate + H2O => Estrone + Sulfate + H+  (cytosol)
   Genes: vir:X953_15095

nylon-6 oligomer degradation
1. N-(6-Aminohexanoyl)-6-aminohexanoate amidohydrolase (rxn00044_c), EC 3.5.1.46
   N-(6-Aminohexanoyl)-6-aminohexanoate + H2O <=> 2 Epsilcapramine  (cytosol)
   Genes: arr:ARUE_c40930

Biosynthesis of siderophore group nonribosomal peptides
1. Isochorismate pyruvate-hydrolase (rxn02177_c), EC 3.3.2.1
   Isochorismate + H2O <=> 2,3-Dihydroxy-2,3-dihydrobenzoate + Pyruvate  (cytosol)
   Genes: thp:BG95_01290

Ether lipid metabolism
1. R07385 (rxn33140_c), EC 3.1.4.4
   Plasmenylethanolamine + H2O <=> 2-Acyl-1-(1-alkenyl)-sn-glycero-3-phosphate + H+ + Aminoethanol  (cytosol)
   Genes: dex:HWD60_04795

rubber biosynthesis
1. Farnesyl Diphosphate:Isopentenyl Diphosphate Farnesyl Cistransferase (rxn03843_c), EC 2.5.1.-
   Isopentenyldiphosphate + Farnesyldiphosphate => trans,trans,cis-Geranylgeranyl diphosphate + PPi + H+  (cytosol)

mevalonate pathway II (archaea)
1. phosphomevalonate decarboxylase (rxn20838_c)
   5-phosphomevalonate + H+ => Isopentenyl phosphate + H2O + CO2  (cytosol)

nitrate reduction I (denitrification)
1. nitrate transport in via nitrite antiport (rxn10177_c)
   Nitrate [extracellular] + Nitrite [extracellular] <=> Nitrate [cytosol] + Nitrite [cytosol]

ATP biosynthesis
1. Coupling Factors (F0, F1 And Cf1) (rxn27727_c), EC 3.6.3.14, 7.1.2.2
   H2O [extracellular] + ATP [cytosol] + 3 H+ [extracellular] <=> ADP [cytosol] + Phosphate [cytosol] + 4 H+ [cytosol]

assimilatory sulfate reduction II
1. SULFITE-REDUCTASE-FERREDOXIN-RXN (rxn27266_c), EC 1.8.7.1
   6 Oxidized-ferredoxins + 3 H2O + H2S <=> 6 Reduced-ferredoxins + 6 H+ + Sulfite  (cytosol)

L-histidine degradation I
1. Histidase (rxn30486_c), EC 4.3.1.3
   L-Histidine => Urocanate + NH3  (cytosol)

iron reduction and absorption
1. RXN-9458.ce (rxn25583_c)
   2 Fe2+ [extracellular] <=> 2 Fe2+ [cytosol]

L-methionine biosynthesis IV (archaea)
1. rxn41427_c, EC 2.8.1.m
   3 H+ + H2S + L-Aspartate4-semialdehyde + 2 Reduced-ferredoxins <=> H2O + Homocysteine + 2 Oxidized-ferredoxins  (cytosol)

poly(ribitol phosphate) wall teichoic acid biosynthesis I (B. subtilis)
1. Udp-N-Acetyl-D-Mannosamine:N-Acetyl-Beta-D-Glucosaminyldiphosphoundecaprenol Beta-1,4-N-Acetylmannosaminyltransferase (rxn03852_c), EC 2.4.1.187
   Undecaprenyl diphospho N-acetyl-glucosamine + UDP-N-acetyl-D-mannosamine <=> N-Acetyl-beta-D-mannosaminyl-1,4-N-acetyl-D- glucosaminyldiphosphoundecaprenol + UDP  (cytosol)

L-lysine biosynthesis I
1. L-Aspartate-4-Semialdehyde Hydro-Lyase (Adding Pyruvate And Cyclizing) (rxn01644_c), EC 4.2.1.52
   Pyruvate + L-Aspartate4-semialdehyde => Dihydrodipicolinate + 2 H2O + H+  (cytosol)

4-aminophenol degradation
1. benzene-1,4-diol synthase (rxn42899_c), EC 3.5.4.-
   H2O + H+ + p-Aminophenol <=> NH3 + Quinol  (cytosol)

1,3-propanediol biosynthesis (engineered)
1. D-glucose transport in via proton symport (rxn05573_c)
   D-Glucose [extracellular] + H+ [extracellular] <=> D-Glucose [cytosol] + H+ [cytosol]